Cardiolipin Biosynthesis CL(22:5(4Z,7Z,10Z,13Z,16Z)/16:1(9Z)/22:6(4Z,7Z,10Z,13Z,16Z,19Z)/22:5(4Z,7Z,10Z,13Z,16Z)) (SMP0080062, PW081078)

Organism: Bos taurus
Category: Metabolic

Summary
Cardiolipin (CL) is an important component of the inner mitochondrial membrane where it constitutes about 20% of the total lipid composition. It is essential for the optimal function of numerous enzymes that are involved in mitochondrial energy metabolism. (Wikipedia) Cardiolipin biosynthesis occurs mainly in the mitochondria, but there also exists an alternative synthesis route for CDP-diacylglycerol that takes place in the endoplasmic reticulum. This second route may supplement this pathway. All membrane-localized enzymes are coloured dark green in the image. First, dihydroxyacetone phosphate (or glycerone phosphate) from glycolysis is used by the cytosolic enzyme glycerol-3-phosphate dehydrogenase [NAD(+)] to synthesize sn-glycerol 3-phosphate. Second, the mitochondrial outer membrane enzyme glycerol-3-phosphate acyltransferase esterifies an acyl-group to the sn-1 position of sn-glycerol 3-phosphate to form 1-acyl-sn-glycerol 3-phosphate (lysophosphatidic acid or LPA). Third, the enzyme 1-acyl-sn-glycerol-3-phosphate acyltransferase converts LPA into phosphatidic acid (PA or 1,2-diacyl-sn-glycerol 3-phosphate) by esterifying an acyl-group to the sn-2 position of the glycerol backbone. PA is then transferred to the inner mitochondrial membrane to continue cardiolipin synthesis. Fourth, magnesium-dependent phosphatidate cytidylyltransferase catalyzes the conversion of PA into CDP-diacylglycerol. Fifth, CDP-diacylglycerol--glycerol-3-phosphate 3-phosphatidyltransferase synthesizes phosphatidylglycerophosphate (PGP). Sixth, phosphatidylglycerophosphatase and protein-tyrosine phosphatase dephosphorylates PGP to form phosphatidylglycerol (PG). Last, cardiolipin synthase catalyzes the synthesis of cardiolipin by transferring a phosphatidyl group from a second CDP-diacylglycerol to PG. It requires a divalent metal cation cofactor.

Steps
1. NADH + Dihydroxyacetone phosphate + Hydrogen Ion => NAD + Glycerol 3-phosphate; catalyst: Glycerol-3-phosphate dehydrogenase [NAD(+)], cytoplasmic (GPD1)
2. Osbondoyl-CoA + Glycerol 3-phosphate => Coenzyme A + LPA(22:5(4Z,7Z,10Z,13Z,16Z)/0:0); catalyst: Dihydroxyacetone phosphate acyltransferase (GNPAT)
3. LPA(22:5(4Z,7Z,10Z,13Z,16Z)/0:0) + Palmitoleyl-CoA => Coenzyme A + PA(22:5(4Z,7Z,10Z,13Z,16Z)/16:1(9Z)); catalyst: 1-acyl-sn-glycerol-3-phosphate acyltransferase delta (AGPAT4)
4. Transport: PA(22:5(4Z,7Z,10Z,13Z,16Z)/16:1(9Z)) [Mitochondrial Outer Membrane] => PA(22:5(4Z,7Z,10Z,13Z,16Z)/16:1(9Z)) [Mitochondrial Inner Membrane]
5. Cytidine triphosphate + PA(22:5(4Z,7Z,10Z,13Z,16Z)/16:1(9Z)) => CDP-DG(22:5(4Z,7Z,10Z,13Z,16Z)/16:1(9Z)) + Pyrophosphate; catalyst: Phosphatidate cytidylyltransferase 2 (CDS2); EC 2.7.7.41
6. CDP-DG(22:5(4Z,7Z,10Z,13Z,16Z)/16:1(9Z)) + Glycerol 3-phosphate => Cytidine monophosphate + PGP(22:5(4Z,7Z,10Z,13Z,16Z)/16:1(9Z)); catalyst: CDP-diacylglycerol--glycerol-3-phosphate 3-phosphatidyltransferase, mitochondrial (PGS1); EC 2.7.8.5
7. Water + PGP(22:5(4Z,7Z,10Z,13Z,16Z)/16:1(9Z)) => PG(22:5(4Z,7Z,10Z,13Z,16Z)/16:1(9Z)) + Phosphate; catalyst: Protein tyrosine phosphatase, mitochondrial 1 (PTPMT1)
8. PG(22:5(4Z,7Z,10Z,13Z,16Z)/16:1(9Z)) + CDP-DG(22:6(4Z,7Z,10Z,13Z,16Z,19Z)/22:5(4Z,7Z,10Z,13Z,16Z)) => Cytidine monophosphate + CL(22:5(4Z,7Z,10Z,13Z,16Z)/16:1(9Z)/22:6(4Z,7Z,10Z,13Z,16Z,19Z)/22:5(4Z,7Z,10Z,13Z,16Z)); catalyst: CRLS1 protein (CRLS1)

Linked pathways
Glycolysis via Dihydroxyacetone phosphate

Proteins
Glycerol-3-phosphate dehydrogenase [NAD(+)], cytoplasmic (GPD1, Q5EA88); Phosphatidate cytidylyltransferase 2 (CDS2, A0JNC1); Dihydroxyacetone phosphate acyltransferase (GNPAT, A4IF87); CDP-diacylglycerol--glycerol-3-phosphate 3-phosphatidyltransferase, mitochondrial (PGS1, Q2KJ28); CRLS1 protein (CRLS1, A5PJS7); Protein tyrosine phosphatase, mitochondrial 1 (PTPMT1, Q2NKZ7); 1-acyl-sn-glycerol-3-phosphate acyltransferase delta (AGPAT4, Q5E9R2)

Metabolites
CDP-DG(22:5(4Z,7Z,10Z,13Z,16Z)/16:1(9Z)); CDP-DG(22:6(4Z,7Z,10Z,13Z,16Z,19Z)/22:5(4Z,7Z,10Z,13Z,16Z)); CL(22:5(4Z,7Z,10Z,13Z,16Z)/16:1(9Z)/22:6(4Z,7Z,10Z,13Z,16Z,19Z)/22:5(4Z,7Z,10Z,13Z,16Z)); Coenzyme A; Cytidine monophosphate; Cytidine triphosphate; Dihydroxyacetone phosphate; Glycerol 3-phosphate; Hydrogen Ion; LPA(22:5(4Z,7Z,10Z,13Z,16Z)/0:0); NAD; NADH; Osbondoyl-CoA; PA(22:5(4Z,7Z,10Z,13Z,16Z)/16:1(9Z)); PG(22:5(4Z,7Z,10Z,13Z,16Z)/16:1(9Z)); PGP(22:5(4Z,7Z,10Z,13Z,16Z)/16:1(9Z)); Palmitoleyl-CoA; Phosphate; Pyrophosphate; Water